azospira_genomic (mishakula-group/community_sampling): trehalose degradation I (low osmolarity)
Organism: an organism or community that the file does not name
31 reactions.
The model file names no subsystems; reactions are grouped by the subsystem or pathway that their identifiers have in BiGG, VMH, KEGG or MetaCyc, so a group may be only a fragment of its pathway.

- D-Glucose0 [oryzae_c] + ATP0 [oryzae_c] + 0.01 oryzae_HEX1_oryzae_c upper bound [fraction_reaction] -> H+0 [oryzae_c] + ADP0 [oryzae_c] + D-glucose-6-phosphate0 [oryzae_c]. ATP:D-glucose 6-phosphotransferase (EC 2.7.1.1, 2.7.1.2), no gene assigned.
- D-Glucose0 [oryzae_c] + ITP0 [oryzae_c] + 0.01 oryzae_r0354_oryzae_c upper bound [fraction_reaction] -> H+0 [oryzae_c] + D-glucose-6-phosphate0 [oryzae_c] + IDP0 [oryzae_c]. ITP:D-glucose 6-phosphotransferase (EC 2.7.1.1, 2.7.1.2), no gene assigned.
- ATP0 [oryzae_c] + D-Fructose0 [oryzae_c] + 0.01 oryzae_rxn00547_oryzae_c0_oryzae_c upper bound [fraction_reaction] -> H+0 [oryzae_c] + ADP0 [oryzae_c] + D-fructose-6-phosphate0 [oryzae_c]. ATP:D-fructose 6-phosphotransferase (EC 2.7.1.4), no gene assigned.
- ITP0 [oryzae_c] + D-Fructose0 [oryzae_c] + 0.01 oryzae_rxn00635_oryzae_c0_oryzae_c upper bound [fraction_reaction] -> H+0 [oryzae_c] + IDP0 [oryzae_c] + D-fructose-6-phosphate0 [oryzae_c]. ITP:D-fructose 6-phosphotransferase (EC 2.7.1.1, 2.7.1.2), no gene assigned.
- D-Glucose0 [oryzae_c] + dATP0 [oryzae_c] + 0.01 oryzae_r0355_oryzae_c upper bound [fraction_reaction] -> H+0 [oryzae_c] + D-glucose-6-phosphate0 [oryzae_c] + dADP0 [oryzae_c]. dATP:D-glucose 6-phosphotransferase (EC 2.7.1.1, 2.7.1.2), no gene assigned.
- D-Fructose0 [oryzae_c] + dATP0 [oryzae_c] + 0.01 oryzae_rxn00842_oryzae_c0_oryzae_c upper bound [fraction_reaction] -> H+0 [oryzae_c] + D-fructose-6-phosphate0 [oryzae_c] + dADP0 [oryzae_c]. dATP:D-fructose 6-phosphotransferase (EC 2.7.1.1, 2.7.1.2), no gene assigned.
- ATP0 [oryzae_c] + D-Mannose0 [oryzae_c] + 0.01 oryzae_AM6PTh_oryzae_c upper bound [fraction_reaction] -> H+0 [oryzae_c] + ADP0 [oryzae_c] + D-mannose-6-phosphate0 [oryzae_c]. ATP:D-mannose 6-phosphotransferase (EC 2.7.1.7), no gene assigned.
- ITP0 [oryzae_c] + D-Mannose0 [oryzae_c] + 0.01 oryzae_r0360_oryzae_c upper bound [fraction_reaction] -> H+0 [oryzae_c] + IDP0 [oryzae_c] + D-mannose-6-phosphate0 [oryzae_c]. ITP:D-mannose 6-phosphotransferase (EC 2.7.1.1, 2.7.1.2), no gene assigned.
- dATP0 [oryzae_c] + D-Mannose0 [oryzae_c] + 0.01 oryzae_r0361_oryzae_c upper bound [fraction_reaction] -> H+0 [oryzae_c] + D-mannose-6-phosphate0 [oryzae_c] + dADP0 [oryzae_c]. dATP:D-mannose 6-phosphotransferase (EC 2.7.1.1, 2.7.1.2), no gene assigned.
- ATP0 [oryzae_c] + beta-D-Glucose0 [oryzae_c] + 0.01 oryzae_rxn01169_oryzae_c0_oryzae_c upper bound [fraction_reaction] -> H+0 [oryzae_c] + ADP0 [oryzae_c] + beta-D-Glucose 6-phosphate0 [oryzae_c]. ATP:beta-D-glucose 6-phosphotransferase (EC 2.7.1.1, 2.7.1.2), no gene assigned.
- ATP0 [oryzae_c] + GLUM0 [oryzae_c] + 0.01 oryzae_HEX10_oryzae_c upper bound [fraction_reaction] -> H+0 [oryzae_c] + ADP0 [oryzae_c] + D-Glucosamine phosphate0 [oryzae_c]. ATP:D-glucosamine 6-phosphotransferase (EC 2.7.1.1, 2.7.1.2), no gene assigned.
- ITP0 [oryzae_c] + GLUM0 [oryzae_c] + 0.01 oryzae_r0363_oryzae_c upper bound [fraction_reaction] -> H+0 [oryzae_c] + IDP0 [oryzae_c] + D-Glucosamine phosphate0 [oryzae_c]. ITP:D-glucosamine 6-phosphotransferase (EC 2.7.1.1, 2.7.1.2), no gene assigned.
- dATP0 [oryzae_c] + GLUM0 [oryzae_c] + 0.01 oryzae_r0364_oryzae_c upper bound [fraction_reaction] -> H+0 [oryzae_c] + D-Glucosamine phosphate0 [oryzae_c] + dADP0 [oryzae_c]. dATP:D-glucosamine 6-phosphotransferase (EC 2.7.1.1, 2.7.1.2), no gene assigned.
- ITP0 [oryzae_c] + alpha-D-Glucose0 [oryzae_c] + 0.01 oryzae_rxn15058_oryzae_c0_oryzae_c upper bound [fraction_reaction] -> H+0 [oryzae_c] + IDP0 [oryzae_c] + alpha-D-Glucose 6-phosphate0 [oryzae_c]. ITP:D-glucose 6-phosphotransferase (EC 2.7.1.1, 2.7.1.2), no gene assigned.
- ITP0 [oryzae_c] + beta-D-Glucose0 [oryzae_c] + 0.01 oryzae_rxn15059_oryzae_c0_oryzae_c upper bound [fraction_reaction] -> H+0 [oryzae_c] + IDP0 [oryzae_c] + beta-D-Glucose 6-phosphate0 [oryzae_c]. ITP:D-glucose 6-phosphotransferase (EC 2.7.1.1, 2.7.1.2), no gene assigned.
- ATP0 [oryzae_c] + D-Fructose0 [oryzae_c] + 0.01 oryzae_rxn15081_oryzae_c0_oryzae_c upper bound [fraction_reaction] -> H+0 [oryzae_c] + ADP0 [oryzae_c] + beta-D-Fructose 6-phosphate0 [oryzae_c]. ATP:D-fructose 6-phosphotransferase (EC 2.7.1.4), no gene assigned.
- ITP0 [oryzae_c] + D-Fructose0 [oryzae_c] + 0.01 oryzae_rxn15084_oryzae_c0_oryzae_c upper bound [fraction_reaction] -> H+0 [oryzae_c] + IDP0 [oryzae_c] + beta-D-Fructose 6-phosphate0 [oryzae_c]. ITP:D-fructose 6-phosphotransferase (EC 2.7.1.1, 2.7.1.2), no gene assigned.
- dATP0 [oryzae_c] + alpha-D-Glucose0 [oryzae_c] + 0.01 oryzae_rxn15148_oryzae_c0_oryzae_c upper bound [fraction_reaction] -> H+0 [oryzae_c] + dADP0 [oryzae_c] + alpha-D-Glucose 6-phosphate0 [oryzae_c]. dATP:D-glucose 6-phosphotransferase (EC 2.7.1.1, 2.7.1.2), no gene assigned.
- dATP0 [oryzae_c] + beta-D-Glucose0 [oryzae_c] + 0.01 oryzae_rxn15149_oryzae_c0_oryzae_c upper bound [fraction_reaction] -> H+0 [oryzae_c] + dADP0 [oryzae_c] + beta-D-Glucose 6-phosphate0 [oryzae_c]. dATP:D-glucose 6-phosphotransferase (EC 2.7.1.1, 2.7.1.2), no gene assigned.
- D-Fructose0 [oryzae_c] + dATP0 [oryzae_c] + 0.01 oryzae_rxn15150_oryzae_c0_oryzae_c upper bound [fraction_reaction] -> H+0 [oryzae_c] + dADP0 [oryzae_c] + beta-D-Fructose 6-phosphate0 [oryzae_c]. dATP:D-fructose 6-phosphotransferase (EC 2.7.1.1, 2.7.1.2), no gene assigned.
- ATP0 [oryzae_c] + alpha-D-Mannose0 [oryzae_c] + 0.01 oryzae_rxn15173_oryzae_c0_oryzae_c upper bound [fraction_reaction] -> H+0 [oryzae_c] + ADP0 [oryzae_c] + D-mannose-6-phosphate0 [oryzae_c]. ATP:D-mannose 6-phosphotransferase (EC 2.7.1.1, 2.7.1.2), no gene assigned.
- ATP0 [oryzae_c] + beta-D-Mannose0 [oryzae_c] + 0.01 oryzae_rxn15174_oryzae_c0_oryzae_c upper bound [fraction_reaction] -> H+0 [oryzae_c] + ADP0 [oryzae_c] + D-mannose-6-phosphate0 [oryzae_c]. ATP:D-mannose 6-phosphotransferase (EC 2.7.1.1, 2.7.1.2), no gene assigned.
- ITP0 [oryzae_c] + alpha-D-Mannose0 [oryzae_c] + 0.01 oryzae_rxn15175_oryzae_c0_oryzae_c upper bound [fraction_reaction] -> H+0 [oryzae_c] + IDP0 [oryzae_c] + D-mannose-6-phosphate0 [oryzae_c]. ITP:D-mannose 6-phosphotransferase (EC 2.7.1.1, 2.7.1.2), no gene assigned.
- ITP0 [oryzae_c] + beta-D-Mannose0 [oryzae_c] + 0.01 oryzae_rxn15176_oryzae_c0_oryzae_c upper bound [fraction_reaction] -> H+0 [oryzae_c] + IDP0 [oryzae_c] + D-mannose-6-phosphate0 [oryzae_c]. ITP:D-mannose 6-phosphotransferase (EC 2.7.1.1, 2.7.1.2), no gene assigned.
- dATP0 [oryzae_c] + alpha-D-Mannose0 [oryzae_c] + 0.01 oryzae_rxn15180_oryzae_c0_oryzae_c upper bound [fraction_reaction] -> H+0 [oryzae_c] + D-mannose-6-phosphate0 [oryzae_c] + dADP0 [oryzae_c]. dATP:D-mannose 6-phosphotransferase (EC 2.7.1.1, 2.7.1.2), no gene assigned.
- dATP0 [oryzae_c] + beta-D-Mannose0 [oryzae_c] + 0.01 oryzae_rxn15181_oryzae_c0_oryzae_c upper bound [fraction_reaction] -> H+0 [oryzae_c] + D-mannose-6-phosphate0 [oryzae_c] + dADP0 [oryzae_c]. dATP:D-mannose 6-phosphotransferase (EC 2.7.1.1, 2.7.1.2), no gene assigned.
- ATP0 [oryzae_c] + alpha-D-Glucose0 [oryzae_c] + 0.01 oryzae_rxn15249_oryzae_c0_oryzae_c upper bound [fraction_reaction] -> H+0 [oryzae_c] + ADP0 [oryzae_c] + alpha-D-Glucose 6-phosphate0 [oryzae_c]. ATP:alpha-D-glucose 6-phosphotransferase (EC 2.7.1.1, 2.7.1.2), no gene assigned.
- ATP0 [oryzae_c] + beta-D-Glucosamine0 [oryzae_c] + 0.01 oryzae_rxn15284_oryzae_c0_oryzae_c upper bound [fraction_reaction] -> H+0 [oryzae_c] + ADP0 [oryzae_c] + D-Glucosamine phosphate0 [oryzae_c]. ATP:D-glucosamine 6-phosphotransferase (EC 2.7.1.1, 2.7.1.2), no gene assigned.
- ITP0 [oryzae_c] + beta-D-Glucosamine0 [oryzae_c] + 0.01 oryzae_rxn15287_oryzae_c0_oryzae_c upper bound [fraction_reaction] -> H+0 [oryzae_c] + IDP0 [oryzae_c] + D-Glucosamine phosphate0 [oryzae_c]. ITP:D-glucosamine 6-phosphotransferase (EC 2.7.1.1, 2.7.1.2), no gene assigned.
- dATP0 [oryzae_c] + beta-D-Glucosamine0 [oryzae_c] + 0.01 oryzae_rxn15288_oryzae_c0_oryzae_c upper bound [fraction_reaction] -> H+0 [oryzae_c] + D-Glucosamine phosphate0 [oryzae_c] + dADP0 [oryzae_c]. dATP:D-glucosamine 6-phosphotransferase (EC 2.7.1.1, 2.7.1.2), no gene assigned.
- ATP0 [oryzae_c] + beta-D-Fructose0 [oryzae_c] + 0.01 oryzae_rxn15435_oryzae_c0_oryzae_c upper bound [fraction_reaction] -> H+0 [oryzae_c] + ADP0 [oryzae_c] + beta-D-Fructose 6-phosphate0 [oryzae_c]. ATP:D-fructose 6-phosphotransferase (EC 2.7.1.4), no gene assigned.